Pathway: Nucleotide metabolism - Prevotella fusca
KEGG pathway pfus01232
Organism: Prevotella fusca (Prokaryotes > Bacteria > Bacteroidota > Prevotella)
Projected from a reference pathway through KEGG orthologs, so not all of it need apply to this organism.
Class: Pathway map

## Guanine ribonucleotide biosynthesis, IMP => GDP,GTP (module M00050, partly present)
(1) IMP => Xanthosine 5'-phosphate. IMP + NAD+ + H2O <=> Xanthosine 5'-phosphate + NADH + H+ (R01130, EC 1.1.1.205). Catalysed by IMP dehydrogenase: ADJ77_00445.
(2) Xanthosine 5'-phosphate => GMP. ATP + Xanthosine 5'-phosphate + Ammonia <=> AMP + Diphosphate + GMP (R01230, EC 6.3.5.2). Catalysed by GMP synthase (glutamine-hydrolysing): guaA (ADJ77_02120). Alternatively: ATP + Xanthosine 5'-phosphate + L-Glutamine + H2O <=> AMP + Diphosphate + GMP + L-Glutamate (R01231, EC 6.3.5.2). Catalysed by GMP synthase (glutamine-hydrolysing): guaA.
(3) GMP <=> GDP. ATP + GMP <=> ADP + GDP (R00332, EC 2.7.4.8). Catalysed by guanylate kinase: ADJ77_05155.
(4) GDP <=> GTP. Reaction R00330. No gene is listed for this step.

## Deoxyribonucleotide biosynthesis, ADP/GDP/CDP/UDP => dATP/dGTP/dCTP/dUTP (module M00053, partly present)
(1) ADP => dADP. dADP + Thioredoxin disulfide + H2O <=> Thioredoxin + ADP (R02017, EC 1.17.4.1). Catalysed by ribonucleoside-diphosphate reductase alpha chain: ADJ77_06520, ADJ77_10570; ribonucleoside-diphosphate reductase beta chain: ADJ77_06515.
(2) dADP <=> dATP. Reaction R01137. No gene is listed for this step.
(3) New starting compound: GDP => dGDP. dGDP + Thioredoxin disulfide + H2O <=> GDP + Thioredoxin (R02019, EC 1.17.4.1). Catalysed by ribonucleoside-diphosphate reductase alpha chain: ADJ77_06520, ADJ77_10570; ribonucleoside-diphosphate reductase beta chain: ADJ77_06515.
(4) dGDP <=> dGTP. Reaction R01857. No gene is listed for this step.
(5) New starting compound: CDP => dCDP. dCDP + Thioredoxin disulfide + H2O <=> Thioredoxin + CDP (R02024, EC 1.17.4.1). Catalysed by ribonucleoside-diphosphate reductase alpha chain: ADJ77_06520, ADJ77_10570; ribonucleoside-diphosphate reductase beta chain: ADJ77_06515.
(6) dCDP <=> dCTP. Reaction R02326. No gene is listed for this step.
(7) New starting compound: UDP <=> dUDP. dUDP + Thioredoxin disulfide + H2O <=> Thioredoxin + UDP (R02018, EC 1.17.4.1). Catalysed by ribonucleoside-diphosphate reductase alpha chain: ADJ77_06520, ADJ77_10570; ribonucleoside-diphosphate reductase beta chain: ADJ77_06515.
(8) dUDP <=> dUTP. Reaction R02331. No gene is listed for this step.

## Adenine ribonucleotide degradation, AMP => Urate (module M00958, partly present)
(1) AMP => IMP. Reaction R00181. No gene is listed for this step.
(2) IMP => Inosine. IMP + H2O <=> Inosine + Orthophosphate (R01126, EC 3.1.3.5). Catalysed by 5'-nucleotidase: ADJ77_04420; 5'/3'-nucleotidase: ADJ77_00860.
(3) From the substrate of step 1: AMP => Adenosine. AMP + H2O <=> Adenosine + Orthophosphate (R00183, EC 3.1.3.5). Catalysed by 5'-nucleotidase: ADJ77_04420; 5'/3'-nucleotidase: ADJ77_00860.
(4) Adenosine => Inosine. Adenosine + H2O <=> Inosine + Ammonia (R01560, EC 3.5.4.4). Catalysed by purine-nucleoside/S-methyl-5'-thioadenosine phosphorylase / adenosine deaminase: ADJ77_04485.
(5) Inosine <=> Hypoxanthine. Inosine + Orthophosphate <=> Hypoxanthine + alpha-D-Ribose 1-phosphate (R01863, EC 2.4.2.1). Catalysed by purine-nucleoside phosphorylase: ADJ77_02900; purine-nucleoside/S-methyl-5'-thioadenosine phosphorylase / adenosine deaminase: ADJ77_04485.
(6) Hypoxanthine => Xanthine. Reaction R01768 or R01769. No gene is listed for this step.
(7) Xanthine => Urate. Reaction R02103 or R02107. No gene is listed for this step.

## Adenine ribonucleotide biosynthesis, IMP => ADP,ATP (module M00049, partly present)
(1) IMP => N6-(1,2-Dicarboxyethyl)-AMP. GTP + IMP + L-Aspartate <=> GDP + Orthophosphate + N6-(1,2-Dicarboxyethyl)-AMP (R01135, EC 6.3.4.4). Catalysed by adenylosuccinate synthase: ADJ77_02670.
(2) N6-(1,2-Dicarboxyethyl)-AMP => AMP. N6-(1,2-Dicarboxyethyl)-AMP <=> Fumarate + AMP (R01083, EC 4.3.2.2). Catalysed by adenylosuccinate lyase: ADJ77_00565.
(3) AMP <=> ADP. ATP + AMP <=> 2 ADP (R00127, EC 2.7.4.3). Catalysed by adenylate kinase: ADJ77_04495.
(4) ADP <=> ATP. Reaction R00331. No gene is listed for this step.

## Pyrimidine ribonucleotide biosynthesis, UMP => UDP/UTP,CDP/CTP (module M00052, partly present)
(1) UMP <=> UDP. ATP + UMP <=> ADP + UDP (R00158, EC 2.7.4.22). Catalysed by uridylate kinase: pyrH (ADJ77_04130).
(2) UDP <=> UTP. Reaction R00156. No gene is listed for this step.
(3) UTP => CTP. ATP + UTP + Ammonia <=> ADP + Orthophosphate + CTP (R00571, EC 6.3.4.2). Catalysed by CTP synthase: ADJ77_11445. Alternatively: ATP + UTP + L-Glutamine + H2O <=> ADP + Orthophosphate + CTP + L-Glutamate (R00573, EC 6.3.4.2). Catalysed by CTP synthase: ADJ77_11445.
(4) CTP <=> CDP. Reaction R00570. No gene is listed for this step.

## Pyrimidine deoxyribonucleotide biosynthesis, UDP => dTTP (module M00938, partly present)
(1) UDP <=> dUDP. Reaction R02018 (ADJ77_06520, ADJ77_10570, ADJ77_06515), as in step 7 of module M00053.
(2) dUDP <=> dUTP. Reaction R02331. No gene is listed for this step.
(3) dUTP => dUMP. dUTP + H2O <=> dUMP + Diphosphate (R02100, EC 3.6.1.23). Catalysed by dUTP diphosphatase: ADJ77_00025.
(4) dUMP => dTMP. dUMP + 5,10-Methylenetetrahydrofolate <=> Dihydrofolate + dTMP (R02101, EC 2.1.1.45). Catalysed by thymidylate synthase: ADJ77_09555.
(5) dTMP => dTDP. Reaction R02094. No gene is listed for this step.
(6) dTDP <=> dTTP. Reaction R02093. No gene is listed for this step.

## Guanine ribonucleotide degradation, GMP => Urate (module M00959, partly present)
(1) GMP => Guanosine. GMP + H2O <=> Guanosine + Orthophosphate (R01227, EC 3.1.3.5). Catalysed by 5'-nucleotidase: ADJ77_04420; 5'/3'-nucleotidase: ADJ77_00860.
(2) Guanosine <=> Guanine. Guanosine + Orthophosphate <=> Guanine + alpha-D-Ribose 1-phosphate (R02147, EC 2.4.2.1). Catalysed by purine-nucleoside phosphorylase: ADJ77_02900; purine-nucleoside/S-methyl-5'-thioadenosine phosphorylase / adenosine deaminase: ADJ77_04485.
(3) Guanine => Xanthine. Guanine + H2O <=> Xanthine + Ammonia (R01676, EC 3.5.4.3). Catalysed by guanine deaminase: ADJ77_10765.
(4) Xanthine => Urate. Reaction R02103 or R02107. No gene is listed for this step.

## Further reactions
* Adenine <=> AMP. AMP + Diphosphate <=> Adenine + 5-Phospho-alpha-D-ribose 1-diphosphate (R00190, EC 2.4.2.7). Catalysed by adenine phosphoribosyltransferase: ADJ77_06305.
* Hypoxanthine => IMP. IMP + Diphosphate <=> Hypoxanthine + 5-Phospho-alpha-D-ribose 1-diphosphate (R01132, EC 2.4.2.8). Catalysed by hypoxanthine phosphoribosyltransferase: ADJ77_04500.
* dGTP => Deoxyguanosine. dGTP + H2O <=> Deoxyguanosine + Triphosphate (R01856, EC 3.1.5.1). Catalysed by dGTPase: ADJ77_00020.
* dGMP => Deoxyguanosine. dGMP + H2O <=> Deoxyguanosine + Orthophosphate (R01968, EC 3.1.3.5). Catalysed by 5'-nucleotidase: ADJ77_04420; 5'/3'-nucleotidase: ADJ77_00860.
* Deoxyguanosine <=> Guanine. Deoxyguanosine + Orthophosphate <=> Guanine + 2-Deoxy-D-ribose 1-phosphate (R01969, EC 2.4.2.1). Catalysed by purine-nucleoside phosphorylase: ADJ77_02900.
* Guanine => GMP. GMP + Diphosphate <=> Guanine + 5-Phospho-alpha-D-ribose 1-diphosphate (R01229, EC 2.4.2.22, 2.4.2.8). Catalysed by hypoxanthine phosphoribosyltransferase: ADJ77_04500; xanthine phosphoribosyltransferase: ADJ77_04010.
* dGMP <=> dGDP. ATP + dGMP <=> ADP + dGDP (R02090, EC 2.7.4.8). Catalysed by guanylate kinase: ADJ77_05155.
* Uracil => UMP. UMP + Diphosphate <=> Uracil + 5-Phospho-alpha-D-ribose 1-diphosphate (R00966, EC 2.4.2.9). Catalysed by uracil phosphoribosyltransferase: ADJ77_06810.
* UMP => Uridine. UMP + H2O <=> Uridine + Orthophosphate (R00963, EC 3.1.3.5). Catalysed by 5'-nucleotidase: ADJ77_04420; 5'/3'-nucleotidase: ADJ77_00860.
* Uridine => UMP. ATP + Uridine <=> ADP + UMP (R00964, EC 2.7.1.48). Catalysed by uridine kinase: ADJ77_06565, ADJ77_10830.
* Uridine => UMP. GTP + Uridine <=> GDP + UMP (R00968, EC 2.7.1.48). Catalysed by uridine kinase: ADJ77_06565, ADJ77_10830.
* Uridine <=> Uracil. Uridine + Orthophosphate <=> Uracil + alpha-D-Ribose 1-phosphate (R01876, EC 2.4.2.3). Catalysed by uridine phosphorylase: ADJ77_08725.
* CMP => Cytidine. CMP + H2O <=> Cytidine + Orthophosphate (R00511, EC 3.1.3.5). Catalysed by 5'-nucleotidase: ADJ77_04420; 5'/3'-nucleotidase: ADJ77_00860.
* Cytidine => CMP. ATP + Cytidine <=> ADP + CMP (R00513, EC 2.7.1.48). Catalysed by uridine kinase: ADJ77_06565, ADJ77_10830.
* CMP <=> CDP. ATP + CMP <=> ADP + CDP (R00512, EC 2.7.4.25). Catalysed by CMP/dCMP kinase: ADJ77_07735.
* Cytidine => CMP. GTP + Cytidine <=> GDP + CMP (R00517, EC 2.7.1.48). Catalysed by uridine kinase: ADJ77_06565, ADJ77_10830.
* Cytidine => Uridine. Cytidine + H2O <=> Uridine + Ammonia (R01878, EC 3.5.4.5). Catalysed by cytidine deaminase: ADJ77_06590.
* dCMP => dUMP. dCMP + H2O <=> dUMP + Ammonia (R01663, EC 3.5.4.12). Catalysed by dCMP deaminase: ADJ77_02445.
* dUMP => Deoxyuridine. dUMP + H2O <=> Deoxyuridine + Orthophosphate (R02102, EC 3.1.3.5). Catalysed by 5'-nucleotidase: ADJ77_04420; 5'/3'-nucleotidase: ADJ77_00860.
* Deoxyuridine => dUMP. ATP + Deoxyuridine <=> ADP + dUMP (R02099, EC 2.7.1.21). Catalysed by thymidine kinase: ADJ77_04190.
* dCMP => Deoxycytidine. dCMP + H2O <=> Deoxycytidine + Orthophosphate (R01664, EC 3.1.3.5). Catalysed by 5'-nucleotidase: ADJ77_04420; 5'/3'-nucleotidase: ADJ77_00860.
* Deoxycytidine => dCMP. ATP + Deoxycytidine <=> ADP + dCMP (R01666, EC 2.7.1.74). Catalysed by deoxyadenosine/deoxycytidine kinase: ADJ77_09120, ADJ77_09125.
* dCMP <=> dCDP. ATP + dCMP <=> ADP + dCDP (R01665, EC 2.7.4.25). Catalysed by CMP/dCMP kinase: ADJ77_07735.
* Deoxycytidine => Deoxyuridine. Deoxycytidine + H2O <=> Deoxyuridine + Ammonia (R02485, EC 3.5.4.5). Catalysed by cytidine deaminase: ADJ77_06590.
* dTMP => Thymidine. dTMP + H2O <=> Thymidine + Orthophosphate (R01569, EC 3.1.3.5). Catalysed by 5'-nucleotidase: ADJ77_04420; 5'/3'-nucleotidase: ADJ77_00860.
* Thymidine => dTMP. ATP + Thymidine <=> ADP + dTMP (R01567, EC 2.7.1.21). Catalysed by thymidine kinase: ADJ77_04190.
* dTTP => dTMP. dTTP + H2O <=> dTMP + Diphosphate (R11323, EC 3.6.1.-). Catalysed by nucleoside triphosphate pyrophosphatase: ADJ77_08960.
* Adenosine <=> Adenine. Adenosine + Orthophosphate <=> Adenine + alpha-D-Ribose 1-phosphate (R01561, EC 2.4.2.1). Catalysed by purine-nucleoside phosphorylase: ADJ77_02900; purine-nucleoside/S-methyl-5'-thioadenosine phosphorylase / adenosine deaminase: ADJ77_04485.
* Xanthine => Xanthosine 5'-phosphate. Xanthosine 5'-phosphate + Diphosphate <=> Xanthine + 5-Phospho-alpha-D-ribose 1-diphosphate (R02142, EC 2.4.2.22, 2.4.2.8). Catalysed by hypoxanthine phosphoribosyltransferase: ADJ77_04500; xanthine phosphoribosyltransferase: ADJ77_04010.
* Xanthosine 5'-phosphate => Xanthosine. Xanthosine 5'-phosphate + H2O <=> Xanthosine + Orthophosphate (R02719, EC 3.1.3.5). Catalysed by 5'-nucleotidase: ADJ77_04420; 5'/3'-nucleotidase: ADJ77_00860.
* Xanthosine <=> Xanthine. Xanthosine + Orthophosphate <=> Xanthine + alpha-D-Ribose 1-phosphate (R02297, EC 2.4.2.1). Catalysed by purine-nucleoside phosphorylase: ADJ77_02900.
* ATP => dATP. ATP + Formate <=> dATP + CO2 + H2O (R11634, EC 1.1.98.6). Catalysed by ribonucleoside-triphosphate reductase (formate): ADJ77_02280.
* GTP => dGTP. GTP + Formate <=> dGTP + CO2 + H2O (R11633, EC 1.1.98.6). Catalysed by ribonucleoside-triphosphate reductase (formate): ADJ77_02280.
* UTP => UMP. UTP + H2O <=> UMP + Diphosphate (R00662, EC 3.6.1.-). Catalysed by nucleoside triphosphate pyrophosphatase: ADJ77_08960.
* UTP => dUTP. UTP + Formate <=> dUTP + CO2 + H2O (R11635, EC 1.1.98.6). Catalysed by ribonucleoside-triphosphate reductase (formate): ADJ77_02280.
* CTP => CMP. CTP + H2O <=> CMP + Diphosphate (R00515, EC 3.6.1.-). Catalysed by nucleoside triphosphate pyrophosphatase: ADJ77_08960.
* CTP => dCTP. CTP + Formate <=> dCTP + CO2 + H2O (R11636, EC 1.1.98.6). Catalysed by ribonucleoside-triphosphate reductase (formate): ADJ77_02280.
* XTP => Xanthosine 5'-phosphate. XTP + H2O <=> Xanthosine 5'-phosphate + Diphosphate (R02720, EC 3.6.1.66). Catalysed by XTP/dITP diphosphohydrolase: ADJ77_06370.
* dITP => 2'-Deoxyinosine 5'-phosphate. dITP + H2O <=> 2'-Deoxyinosine 5'-phosphate + Diphosphate (R03531, EC 3.6.1.66). Catalysed by XTP/dITP diphosphohydrolase: ADJ77_06370.
* 2'-Deoxyinosine 5'-phosphate => Deoxyinosine. 2'-Deoxyinosine 5'-phosphate + H2O <=> Deoxyinosine + Orthophosphate (R12958, EC 3.1.3.5). Catalysed by 5'-nucleotidase: ADJ77_04420; 5'/3'-nucleotidase: ADJ77_00860.
* Deoxyinosine <=> Hypoxanthine. Deoxyinosine + Orthophosphate <=> Hypoxanthine + 2-Deoxy-D-ribose 1-phosphate (R02748, EC 2.4.2.1). Catalysed by purine-nucleoside phosphorylase: ADJ77_02900.
* dAMP <=> dADP. ATP + dAMP <=> ADP + dADP (R01547, EC 2.7.4.3). Catalysed by adenylate kinase: ADJ77_04495.
* dAMP => Deoxyadenosine. dAMP + H2O <=> Deoxyadenosine + Orthophosphate (R02088, EC 3.1.3.5). Catalysed by 5'-nucleotidase: ADJ77_04420; 5'/3'-nucleotidase: ADJ77_00860.
* Deoxyadenosine => dAMP. ATP + Deoxyadenosine <=> ADP + dAMP (R02089, EC 2.7.1.76). Catalysed by deoxyadenosine/deoxycytidine kinase: ADJ77_09120, ADJ77_09125.
* Deoxyadenosine <=> Adenine. Deoxyadenosine + Orthophosphate <=> Adenine + 2-Deoxy-D-ribose 1-phosphate (R02557, EC 2.4.2.1). Catalysed by purine-nucleoside phosphorylase: ADJ77_02900.
